Pathway: Biosynthesis of cofactors - Haemophilus influenzae PittGG (nontypeable)
KEGG pathway hiq01240
Organism: Haemophilus influenzae PittGG (nontypeable) (Prokaryotes > Bacteria > other Gammaproteobacteria > Haemophilus)
Genes are placed on KEGG's reference pathway by orthology. The organism may not use every step.
Only part of this genome's gene assignments is listed here.
Class: Pathway map

Pimeloyl-ACP biosynthesis, BioC-BioH pathway, malonyl-ACP => pimeloyl-ACP (module M00572, complete in this genome):
1) Malonyl-[acyl-carrier protein] => Malonyl-[acp] methyl ester. S-Adenosyl-L-methionine + Malonyl-[acyl-carrier protein] <=> S-Adenosyl-L-homocysteine + Malonyl-[acp] methyl ester (R09543, EC 2.1.1.197). Catalysed by malonyl-CoA O-methyltransferase: CGSHiGG_00200.
2) Malonyl-[acp] methyl ester => 3-Ketoglutaryl-[acp] methyl ester. Malonyl-[acp] methyl ester + Malonyl-[acyl-carrier protein] <=> 3-Ketoglutaryl-[acp] methyl ester + CO2 + Acyl-carrier protein (R10115, EC 2.3.1.41). Catalysed by 3-oxoacyl-[acyl-carrier-protein] synthase I: CGSHiGG_00290.
3) 3-Ketoglutaryl-[acp] methyl ester => 3-Hydroxyglutaryl-[acp] methyl ester. 3-Ketoglutaryl-[acp] methyl ester + NADPH + H+ <=> 3-Hydroxyglutaryl-[acp] methyl ester + NADP+ (R10116, EC 1.1.1.100). Catalysed by 3-oxoacyl-[acyl-carrier protein] reductase: CGSHiGG_03370.
4) 3-Hydroxyglutaryl-[acp] methyl ester => Enoylglutaryl-[acp] methyl ester. 3-Hydroxyglutaryl-[acp] methyl ester <=> Enoylglutaryl-[acp] methyl ester + H2O (R10117, EC 4.2.1.59). Catalysed by 3-hydroxyacyl-[acyl-carrier-protein] dehydratase: CGSHiGG_08945.
5) Enoylglutaryl-[acp] methyl ester => Glutaryl-[acp] methyl ester. Enoylglutaryl-[acp] methyl ester + NADPH + H+ <=> Glutaryl-[acp] methyl ester + NADP+ (R10118, EC 1.3.1.10). Catalysed by enoyl-[acyl-carrier protein] reductase I: CGSHiGG_02410.
6) Glutaryl-[acp] methyl ester => 3-Ketopimeloyl-[acp] methyl ester. Glutaryl-[acp] methyl ester + Malonyl-[acyl-carrier protein] <=> 3-Ketopimeloyl-[acp] methyl ester + CO2 + Acyl-carrier protein (R10119, EC 2.3.1.41). Catalysed by 3-oxoacyl-[acyl-carrier-protein] synthase I: CGSHiGG_00290.
7) 3-Ketopimeloyl-[acp] methyl ester => 3-Hydroxypimeloyl-[acp] methyl ester. 3-Ketopimeloyl-[acp] methyl ester + NADPH + H+ <=> 3-Hydroxypimeloyl-[acp] methyl ester + NADP+ (R10120, EC 1.1.1.100). Catalysed by 3-oxoacyl-[acyl-carrier protein] reductase: CGSHiGG_03370.
8) 3-Hydroxypimeloyl-[acp] methyl ester => Enoylpimeloyl-[acp] methyl ester. 3-Hydroxypimeloyl-[acp] methyl ester <=> Enoylpimeloyl-[acp] methyl ester + H2O (R10121, EC 4.2.1.59). Catalysed by 3-hydroxyacyl-[acyl-carrier-protein] dehydratase: CGSHiGG_08945.
9) Enoylpimeloyl-[acp] methyl ester => Pimeloyl-[acyl-carrier protein] methyl ester. Enoylpimeloyl-[acp] methyl ester + NADPH + H+ <=> Pimeloyl-[acyl-carrier protein] methyl ester + NADP+ (R10122, EC 1.3.1.10). Catalysed by enoyl-[acyl-carrier protein] reductase I: CGSHiGG_02410.
10) Pimeloyl-[acyl-carrier protein] methyl ester => Pimeloyl-[acyl-carrier protein]. Pimeloyl-[acyl-carrier protein] methyl ester + H2O <=> Pimeloyl-[acyl-carrier protein] + Methanol (R09725, EC 3.1.1.85). Catalysed by pimeloyl-[acyl-carrier protein] methyl ester esterase: CGSHiGG_00195.

Pyrimidine ribonucleotide biosynthesis, UMP => UDP/UTP,CDP/CTP (module M00052, complete in this genome):
1) UMP <=> UDP. ATP + UMP <=> ADP + UDP (R00158, EC 2.7.4.22). Catalysed by uridylate kinase: CGSHiGG_08955.
2) UDP <=> UTP. ATP + UDP <=> ADP + UTP (R00156, EC 2.7.4.6). Catalysed by nucleoside-diphosphate kinase: ndk (CGSHiGG_07920).
3) UTP => CTP. ATP + UTP + Ammonia <=> ADP + Orthophosphate + CTP (R00571, EC 6.3.4.2). Catalysed by CTP synthase: CGSHiGG_09020. Alternatively: ATP + UTP + L-Glutamine + H2O <=> ADP + Orthophosphate + CTP + L-Glutamate (R00573, EC 6.3.4.2). Catalysed by CTP synthase: CGSHiGG_09020.
4) CTP <=> CDP. ATP + CDP <=> ADP + CTP (R00570, EC 2.7.4.6). Catalysed by nucleoside-diphosphate kinase: ndk.

Coenzyme A biosynthesis, pantothenate => CoA (module M00120, complete in this genome):
1) Pantothenate => D-4'-Phosphopantothenate. ATP + Pantothenate <=> ADP + D-4'-Phosphopantothenate (R03018, EC 2.7.1.33). Catalysed by type I pantothenate kinase: CGSHiGG_06185.
2) D-4'-Phosphopantothenate => (R)-4'-Phosphopantothenoyl-L-cysteine. CTP + D-4'-Phosphopantothenate + L-Cysteine <=> CMP + Diphosphate + (R)-4'-Phosphopantothenoyl-L-cysteine (R04231, EC 6.3.2.5). Catalysed by phosphopantothenoylcysteine decarboxylase / phosphopantothenate---cysteine ligase: CGSHiGG_08340.
3) (R)-4'-Phosphopantothenoyl-L-cysteine => Pantetheine 4'-phosphate. (R)-4'-Phosphopantothenoyl-L-cysteine <=> Pantetheine 4'-phosphate + CO2 (R03269, EC 4.1.1.36). Catalysed by phosphopantothenoylcysteine decarboxylase / phosphopantothenate---cysteine ligase: CGSHiGG_08340.
4) Pantetheine 4'-phosphate => Dephospho-CoA. ATP + Pantetheine 4'-phosphate <=> Diphosphate + Dephospho-CoA (R03035, EC 2.7.7.3). Catalysed by pantetheine-phosphate adenylyltransferase: coaD (CGSHiGG_06535).
5) Dephospho-CoA => CoA. ATP + Dephospho-CoA <=> ADP + CoA (R00130, EC 2.7.1.24). Catalysed by dephospho-CoA kinase: CGSHiGG_08000.

Biotin biosynthesis, pimeloyl-ACP/CoA => biotin (module M00123, complete in this genome):
1) Pimeloyl-[acyl-carrier protein] => 8-Amino-7-oxononanoate. Pimeloyl-[acyl-carrier protein] + L-Alanine <=> 8-Amino-7-oxononanoate + Acyl-carrier protein + CO2 (R10124, EC 2.3.1.47). Catalysed by 8-amino-7-oxononanoate synthase: CGSHiGG_00190.
2) New starting compound: Pimeloyl-CoA => 8-Amino-7-oxononanoate. Pimeloyl-CoA + L-Alanine <=> 8-Amino-7-oxononanoate + CoA + CO2 (R03210, EC 2.3.1.47). Catalysed by 8-amino-7-oxononanoate synthase: CGSHiGG_00190.
3) 8-Amino-7-oxononanoate => 7,8-Diaminononanoate. S-Adenosyl-L-methionine + 8-Amino-7-oxononanoate <=> S-Adenosyl-4-methylthio-2-oxobutanoate + 7,8-Diaminononanoate (R03231, EC 2.6.1.62). Catalysed by adenosylmethionine---8-amino-7-oxononanoate aminotransferase: CGSHiGG_00185.
4) 7,8-Diaminononanoate => Dethiobiotin. ATP + 7,8-Diaminononanoate + CO2 <=> ADP + Orthophosphate + Dethiobiotin (R03182, EC 6.3.3.3). Catalysed by dethiobiotin synthetase: CGSHiGG_00205, CGSHiGG_01110.
5) Dethiobiotin => Biotin. Dethiobiotin + Sulfur donor + 2 S-Adenosyl-L-methionine + 2 e- + 2 H+ <=> Biotin + 2 L-Methionine + 2 5'-Deoxyadenosine (R01078, EC 2.8.1.6). Catalysed by biotin synthase: thiP (CGSHiGG_08725).

Molybdenum cofactor biosynthesis, GTP => molybdenum cofactor (module M00880, complete in this genome):
1) GTP => (8S)-3',8-Cyclo-7,8-dihydroguanosine 5'-triphosphate. GTP + S-Adenosyl-L-methionine + Reduced acceptor <=> (8S)-3',8-Cyclo-7,8-dihydroguanosine 5'-triphosphate + 5'-Deoxyadenosine + L-Methionine + Acceptor (R09394, EC 4.1.99.22). Catalysed by GTP 3',8-cyclase: CGSHiGG_02115.
2) (8S)-3',8-Cyclo-7,8-dihydroguanosine 5'-triphosphate => Precursor Z. (8S)-3',8-Cyclo-7,8-dihydroguanosine 5'-triphosphate + H2O <=> Precursor Z + Diphosphate (R11372, EC 4.6.1.17). Catalysed by cyclic pyranopterin monophosphate synthase: moaC (CGSHiGG_02110).
3) Precursor Z => Molybdopterin. Precursor Z + 2 Thiocarboxy-[sulfur-carrier protein] <=> Molybdopterin + 2 Sulfur-carrier protein (R09395, EC 2.8.1.12). Catalysed by molybdopterin synthase catalytic subunit: CGSHiGG_02100.
4) Molybdopterin => Adenylated molybdopterin. ATP + Molybdopterin <=> Diphosphate + Adenylated molybdopterin (R09726, EC 2.7.7.75). Catalysed by molybdopterin adenylyltransferase: CGSHiGG_04480.
5) Adenylated molybdopterin => Molybdoenzyme molybdenum cofactor. Adenylated molybdopterin + Molybdate <=> Molybdoenzyme molybdenum cofactor + AMP + H2O (R09735, EC 2.10.1.1). Catalysed by molybdopterin molybdotransferase: folE (CGSHiGG_01125).

Adenine ribonucleotide biosynthesis, IMP => ADP,ATP (module M00049, complete in this genome):
1) IMP => N6-(1,2-Dicarboxyethyl)-AMP. GTP + IMP + L-Aspartate <=> GDP + Orthophosphate + N6-(1,2-Dicarboxyethyl)-AMP (R01135, EC 6.3.4.4). Catalysed by adenylosuccinate synthase: CGSHiGG_09925.
2) N6-(1,2-Dicarboxyethyl)-AMP => AMP. N6-(1,2-Dicarboxyethyl)-AMP <=> Fumarate + AMP (R01083, EC 4.3.2.2). Catalysed by adenylosuccinate lyase: CGSHiGG_06455.
3) AMP => ADP. ATP + AMP <=> 2 ADP (R00127, EC 2.7.4.3). Catalysed by adenylate kinase: CGSHiGG_04555.
4) ADP => ATP. ATP + NDP <=> ADP + Nucleoside triphosphate (R00331, EC 2.7.4.6). Catalysed by nucleoside-diphosphate kinase: ndk.

Lipoic acid biosynthesis, plants and bacteria, octanoyl-ACP => dihydrolipoyl-E2/H (module M00881, complete in this genome):
1) Octanoyl-[acp] => [Lipoyl-carrier protein E2]-N6-octanoyl-L-lysine. Octanoyl-[acp] + Lipoyl-carrier protein E2 <=> [Lipoyl-carrier protein E2]-N6-octanoyl-L-lysine + Acyl-carrier protein (R12427, EC 2.3.1.181). Catalysed by lipoyl(octanoyl) transferase: lipB (CGSHiGG_02620).
2) [Lipoyl-carrier protein E2]-N6-octanoyl-L-lysine => Enzyme N6-(dihydrolipoyl)lysine. [Lipoyl-carrier protein E2]-N6-octanoyl-L-lysine + [Fe-S] cluster scaffold protein carrying a [4Fe-4S]2+ cluster + 2 S-Adenosyl-L-methionine + 2 Reduced [2Fe-2S] ferredoxin + 8 H+ <=> Enzyme N6-(dihydrolipoyl)lysine + [Fe-S] cluster scaffold protein + 2 Hydrogen sulfide + 4 Fe2+ + 2 L-Methionine + 2 5'-Deoxyadenosine + 2 Oxidized [2Fe-2S] ferredoxin (R12423, EC 2.8.1.8). Catalysed by lipoyl synthase: CGSHiGG_02615.
3) From the substrate of step 1: Octanoyl-[acp] => [Glycine cleavage system H]-N6-octanoyl-L-lysine. Octanoyl-[acp] + Glycine cleavage system H <=> [Glycine cleavage system H]-N6-octanoyl-L-lysine + Acyl-carrier protein (R12428, EC 2.3.1.181). Catalysed by lipoyl(octanoyl) transferase: lipB.
4) [Glycine cleavage system H]-N6-octanoyl-L-lysine => Dihydrolipoylprotein. [Glycine cleavage system H]-N6-octanoyl-L-lysine + [Fe-S] cluster scaffold protein carrying a [4Fe-4S]2+ cluster + 2 S-Adenosyl-L-methionine + 2 Reduced [2Fe-2S] ferredoxin + 8 H+ <=> Dihydrolipoylprotein + [Fe-S] cluster scaffold protein + 2 Hydrogen sulfide + 4 Fe2+ + 2 L-Methionine + 2 5'-Deoxyadenosine + 2 Oxidized [2Fe-2S] ferredoxin (R12424, EC 2.8.1.8). Catalysed by lipoyl synthase: CGSHiGG_02615.

Riboflavin biosynthesis, plants and bacteria, GTP => riboflavin/FMN/FAD (module M00125, partly present):
1) GTP => 2,5-Diamino-6-(5-phospho-D-ribosylamino)pyrimidin-4(3H)-one. GTP + 4 H2O <=> Formate + 2,5-Diamino-6-(5-phospho-D-ribosylamino)pyrimidin-4(3H)-one + 2 Orthophosphate (R00425, EC 3.5.4.25). Catalysed by GTP cyclohydrolase II: CGSHiGG_03675.
2) 2,5-Diamino-6-(5-phospho-D-ribosylamino)pyrimidin-4(3H)-one => 5-Amino-6-(5'-phosphoribosylamino)uracil. 2,5-Diamino-6-(5-phospho-D-ribosylamino)pyrimidin-4(3H)-one + H2O <=> 5-Amino-6-(5'-phosphoribosylamino)uracil + Ammonia (R03459, EC 3.5.4.26). Catalysed by diaminohydroxyphosphoribosylaminopyrimidine deaminase / 5-amino-6-(5-phosphoribosylamino)uracil reductase: CGSHiGG_08285.
3) 5-Amino-6-(5'-phosphoribosylamino)uracil => 5-Amino-6-(5'-phospho-D-ribitylamino)uracil. 5-Amino-6-(5'-phospho-D-ribitylamino)uracil + NADP+ <=> 5-Amino-6-(5'-phosphoribosylamino)uracil + NADPH + H+ (R03458, EC 1.1.1.193). Catalysed by diaminohydroxyphosphoribosylaminopyrimidine deaminase / 5-amino-6-(5-phosphoribosylamino)uracil reductase: CGSHiGG_08285.
4) 5-Amino-6-(5'-phospho-D-ribitylamino)uracil => 5-Amino-6-(1-D-ribitylamino)uracil. Reaction R07280.
5) New starting compound: D-Ribulose 5-phosphate => L-3,4-Dihydroxybutan-2-one 4-phosphate. D-Ribulose 5-phosphate <=> L-3,4-Dihydroxybutan-2-one 4-phosphate + Formate (R07281, EC 4.1.99.12). Catalysed by 3,4-dihydroxy 2-butanone 4-phosphate synthase: CGSHiGG_07315.
6) 5-Amino-6-(1-D-ribitylamino)uracil + L-3,4-Dihydroxybutan-2-one 4-phosphate => 6,7-Dimethyl-8-(D-ribityl)lumazine. 5-Amino-6-(1-D-ribitylamino)uracil + L-3,4-Dihydroxybutan-2-one 4-phosphate <=> 6,7-Dimethyl-8-(D-ribityl)lumazine + 2 H2O + Orthophosphate (R04457, EC 2.5.1.78). Catalysed by 6,7-dimethyl-8-ribityllumazine synthase: ribH (CGSHiGG_01445).
7) 6,7-Dimethyl-8-(D-ribityl)lumazine => Riboflavin. 2 6,7-Dimethyl-8-(D-ribityl)lumazine <=> Riboflavin + 5-Amino-6-(1-D-ribitylamino)uracil (R00066, EC 2.5.1.9). Catalysed by riboflavin synthase: CGSHiGG_10055.
8) Riboflavin => FMN. ATP + Riboflavin <=> ADP + FMN (R00549, EC 2.7.1.26). Catalysed by riboflavin kinase / FMN adenylyltransferase: CGSHiGG_08390.
9) FMN => FAD. ATP + FMN <=> Diphosphate + FAD (R00161, EC 2.7.7.2). Catalysed by riboflavin kinase / FMN adenylyltransferase: CGSHiGG_08390.

Menaquinone biosynthesis, chorismate (+ polyprenyl-PP) => menaquinol (module M00116, partly present):
1) Chorismate <=> Isochorismate (R01717, EC 5.4.4.2). Catalysed by menaquinone-specific isochorismate synthase: CGSHiGG_04215.
2) Isochorismate => 2-Succinyl-5-enolpyruvyl-6-hydroxy-3-cyclohexene-1-carboxylate. Isochorismate + 2-Oxoglutarate <=> 2-Succinyl-5-enolpyruvyl-6-hydroxy-3-cyclohexene-1-carboxylate + CO2 (R08165, EC 2.2.1.9). Catalysed by 2-succinyl-5-enolpyruvyl-6-hydroxy-3-cyclohexene-1-carboxylate synthase: CGSHiGG_04210.
3) 2-Succinyl-5-enolpyruvyl-6-hydroxy-3-cyclohexene-1-carboxylate => (1R,6R)-6-Hydroxy-2-succinylcyclohexa-2,4-diene-1-carboxylate. 2-Succinyl-5-enolpyruvyl-6-hydroxy-3-cyclohexene-1-carboxylate <=> (1R,6R)-6-Hydroxy-2-succinylcyclohexa-2,4-diene-1-carboxylate + Pyruvate (R08166, EC 4.2.99.20). Catalysed by 2-succinyl-6-hydroxy-2,4-cyclohexadiene-1-carboxylate synthase: CGSHiGG_04205.
4) (1R,6R)-6-Hydroxy-2-succinylcyclohexa-2,4-diene-1-carboxylate => 2-Succinylbenzoate. 2-Succinylbenzoate + H2O <=> (1R,6R)-6-Hydroxy-2-succinylcyclohexa-2,4-diene-1-carboxylate (R04031, EC 4.2.1.113). Catalysed by o-succinylbenzoate synthase: CGSHiGG_08425.
5) 2-Succinylbenzoate => 2-Succinylbenzoyl-CoA. ATP + 2-Succinylbenzoate + CoA <=> AMP + Diphosphate + 2-Succinylbenzoyl-CoA (R04030, EC 6.2.1.26). Catalysed by o-succinylbenzoate---CoA ligase: CGSHiGG_03580.
6) 2-Succinylbenzoyl-CoA => 1,4-Dihydroxy-2-naphthoyl-CoA. 2-Succinylbenzoyl-CoA <=> 1,4-Dihydroxy-2-naphthoyl-CoA + H2O (R07263, EC 4.1.3.36). Catalysed by naphthoate synthase: CGSHiGG_08420.
7) 1,4-Dihydroxy-2-naphthoyl-CoA => 1,4-Dihydroxy-2-naphthoate. 1,4-Dihydroxy-2-naphthoyl-CoA + H2O <=> 1,4-Dihydroxy-2-naphthoate + CoA (R07262, EC 3.1.2.28). Catalysed by 1,4-dihydroxy-2-naphthoyl-CoA hydrolase: CGSHiGG_09495.
8) 1,4-Dihydroxy-2-naphthoate + all-trans-Polyprenyl diphosphate => Demethylmenaquinol. all-trans-Polyprenyl diphosphate + 1,4-Dihydroxy-2-naphthoate <=> Demethylmenaquinol + Diphosphate + CO2 (R10757, EC 2.5.1.74). Catalysed by 1,4-dihydroxy-2-naphthoate polyprenyltransferase: CGSHiGG_05805.
9) Demethylmenaquinol => Menaquinol. Reaction R09736.

De novo pyrimidine biosynthesis, glutamine (+ PRPP) => UMP (module M00051, partly present):
1) L-Glutamine => Carbamoyl phosphate. Reaction R00575.
2) Carbamoyl phosphate => N-Carbamoyl-L-aspartate. Reaction R01397.
3) N-Carbamoyl-L-aspartate => (S)-Dihydroorotate. Reaction R01993.
4) (S)-Dihydroorotate => Orotate. (S)-Dihydroorotate + Quinone <=> Orotate + Hydroquinone (R01868, EC 1.3.5.2). Catalysed by dihydroorotate dehydrogenase: CGSHiGG_00770.
5) Orotate + 5-Phospho-alpha-D-ribose 1-diphosphate => Orotidine 5'-phosphate. Orotidine 5'-phosphate + Diphosphate <=> Orotate + 5-Phospho-alpha-D-ribose 1-diphosphate (R01870, EC 2.4.2.10). Catalysed by orotate phosphoribosyltransferase: CGSHiGG_04160.
6) Orotidine 5'-phosphate => UMP. Orotidine 5'-phosphate <=> UMP + CO2 (R00965, EC 4.1.1.23). Catalysed by orotidine-5'-phosphate decarboxylase: CGSHiGG_01885.

C1-unit interconversion, prokaryotes (module M00140, partly present):
1) Tetrahydrofolate => 5,10-Methylenetetrahydrofolate. 5,10-Methylenetetrahydrofolate + Glycine + H2O <=> Tetrahydrofolate + L-Serine (R00945, EC 2.1.2.1). Catalysed by glycine hydroxymethyltransferase: CGSHiGG_07995.
2) 5,10-Methylenetetrahydrofolate <=> 5,10-Methenyltetrahydrofolate. 5,10-Methylenetetrahydrofolate + NADP+ <=> 5,10-Methenyltetrahydrofolate + NADPH (R01220, EC 1.5.1.5). Catalysed by methylenetetrahydrofolate dehydrogenase (NADP+) / methenyltetrahydrofolate cyclohydrolase: CGSHiGG_06985.
3) 5,10-Methenyltetrahydrofolate <=> 10-Formyltetrahydrofolate. 5,10-Methenyltetrahydrofolate + H2O <=> 10-Formyltetrahydrofolate + H+ (R01655, EC 3.5.4.9). Catalysed by methylenetetrahydrofolate dehydrogenase (NADP+) / methenyltetrahydrofolate cyclohydrolase: CGSHiGG_06985.
4) 10-Formyltetrahydrofolate => Tetrahydrofolate. Reaction R00943.

Further reactions:
  Uroporphyrinogen III => Precorrin 2. 2 S-Adenosyl-L-methionine + Uroporphyrinogen III <=> 2 S-Adenosyl-L-homocysteine + Precorrin 2 (R03194, EC 2.1.1.107). Catalysed by uroporphyrin-III C-methyltransferase: CGSHiGG_06950.
  L-Glutamate => L-Glutamyl-tRNA(Glu). tRNA(Glu) + L-Glutamate + ATP <=> L-Glutamyl-tRNA(Glu) + Diphosphate + AMP (R05578, EC 6.1.1.17). Catalysed by glutamyl-tRNA synthetase: CGSHiGG_04170.
  Adenylyl-[sulfur-carrier protein] => Thiocarboxy-[sulfur-carrier protein]. [Enzyme]-S-sulfanylcysteine + Adenylyl-[sulfur-carrier protein] + Reduced acceptor <=> AMP + Thiocarboxy-[sulfur-carrier protein] + [Enzyme]-cysteine + Acceptor (R07461, EC 2.8.1.4). Catalysed by tRNA uracil 4-sulfurtransferase: CGSHiGG_01065.
  4-Amino-5-hydroxymethyl-2-methylpyrimidine diphosphate + 2-(2-Carboxy-4-methylthiazol-5-yl)ethyl phosphate => Thiamin monophosphate. 4-Amino-5-hydroxymethyl-2-methylpyrimidine diphosphate + 2-(2-Carboxy-4-methylthiazol-5-yl)ethyl phosphate <=> Thiamin monophosphate + Diphosphate + CO2 (R10712, EC 2.5.1.3). Catalysed by thiamine-phosphate pyrophosphorylase: CGSHiGG_05275.
  Thiamin monophosphate => Thiamin diphosphate. ATP + Thiamin monophosphate <=> ADP + Thiamin diphosphate (R00617, EC 2.7.4.16). Catalysed by thiamine-monophosphate kinase: CGSHiGG_01435.
  7,8-Dihydroneopterin => 6-(Hydroxymethyl)-7,8-dihydropterin. 7,8-Dihydroneopterin <=> Glycolaldehyde + 6-(Hydroxymethyl)-7,8-dihydropterin (R03504, EC 4.1.2.25). Catalysed by 7,8-dihydroneopterin aldolase/epimerase/oxygenase: CGSHiGG_04115.
  6-(Hydroxymethyl)-7,8-dihydropterin => Dihydropteroate. 6-(Hydroxymethyl)-7,8-dihydropterin + 4-Aminobenzoate <=> Dihydropteroate + H2O (R03066, EC 2.5.1.15). Catalysed by dihydropteroate synthase: CGSHiGG_01215.
  6-Hydroxymethyl-7,8-dihydropterin diphosphate => Dihydropteroate. 6-Hydroxymethyl-7,8-dihydropterin diphosphate + 4-Aminobenzoate <=> Diphosphate + Dihydropteroate (R03067, EC 2.5.1.15). Catalysed by dihydropteroate synthase: CGSHiGG_01215.
  Dihydrofolate <=> Tetrahydrofolate. Tetrahydrofolate + NAD+ <=> Dihydrofolate + NADH + H+ (R00936, EC 1.5.1.3). Catalysed by dihydrofolate reductase: CGSHiGG_08055.
  Dihydrofolate <=> Tetrahydrofolate. Tetrahydrofolate + NADP+ <=> Dihydrofolate + NADPH + H+ (R00939, EC 1.5.1.3). Catalysed by dihydrofolate reductase: CGSHiGG_08055.
  D-Glucose 1-phosphate => UDP-glucose. UTP + D-Glucose 1-phosphate <=> Diphosphate + UDP-glucose (R00289, EC 2.7.7.9). Catalysed by UTP--glucose-1-phosphate uridylyltransferase: CGSHiGG_07555.
  2-Oxo-3-hydroxy-4-phosphobutanoate <=> O-Phospho-4-hydroxy-L-threonine. O-Phospho-4-hydroxy-L-threonine + 2-Oxoglutarate <=> 2-Oxo-3-hydroxy-4-phosphobutanoate + L-Glutamate (R05085, EC 2.6.1.52). Catalysed by phosphoserine aminotransferase: CGSHiGG_09535.
  Pyridoxine phosphate => Pyridoxal phosphate. Pyridoxine phosphate + Oxygen <=> Hydrogen peroxide + Pyridoxal phosphate (R00278, EC 1.4.3.5). Catalysed by pyridoxamine 5'-phosphate oxidase: CGSHiGG_07835.
  L-Valine <=> 3-Methyl-2-oxobutanoic acid. L-Valine + 2-Oxoglutarate <=> 3-Methyl-2-oxobutanoic acid + L-Glutamate (R01214, EC 2.6.1.42). Catalysed by branched-chain amino acid aminotransferase: CGSHiGG_09675.
  8-Amino-7-(carboxyamino)nonanoate => Dethiobiotin. 8-Amino-7-(carboxyamino)nonanoate + ATP <=> Dethiobiotin + ADP + Orthophosphate (R12934, EC 6.3.3.3). Catalysed by dethiobiotin synthetase: CGSHiGG_00205, CGSHiGG_01110.
  D-Ribose 5-phosphate + D-Glyceraldehyde 3-phosphate + L-Glutamine => Pyridoxal phosphate. D-Ribose 5-phosphate + D-Glyceraldehyde 3-phosphate + L-Glutamine <=> Pyridoxal phosphate + L-Glutamate + 3 H2O + Orthophosphate (R10089, EC 4.3.3.6). Catalysed by pyridoxal 5'-phosphate synthase pdxS subunit: CGSHiGG_01915; pyridoxal 5'-phosphate synthase pdxT subunit: CGSHiGG_01920.
  7,8-Dihydroneopterin 3'-triphosphate => Dihydroneopterin phosphate. 7,8-Dihydroneopterin 3'-triphosphate + H2O <=> Dihydroneopterin phosphate + Diphosphate (R04638, EC 3.6.1.67). Catalysed by dihydroneopterin triphosphate diphosphatase: CGSHiGG_04395.
  Chorismate => 4-Amino-4-deoxychorismate. Chorismate + L-Glutamine <=> 4-Amino-4-deoxychorismate + L-Glutamate (R01716, EC 2.6.1.85). Catalysed by para-aminobenzoate synthetase component II: CGSHiGG_09555; para-aminobenzoate synthetase component I: CGSHiGG_09550.
  4-Amino-4-deoxychorismate => 4-Aminobenzoate. 4-Amino-4-deoxychorismate <=> 4-Aminobenzoate + Pyruvate (R05553, EC 4.1.3.38). Catalysed by 4-amino-4-deoxychorismate lyase: CGSHiGG_09545.
  Phylloquinone => Phylloquinol. Phylloquinone + NADH + H+ <=> Phylloquinol + NAD+ (R03816, EC 1.6.5.2). Catalysed by NAD(P)H dehydrogenase (quinone): CGSHiGG_00235.
  GTP => 7,8-Dihydroneopterin 3'-triphosphate. GTP + H2O <=> 7,8-Dihydroneopterin 3'-triphosphate + Formate (R00424, EC 3.5.4.16). Catalysed by GTP cyclohydrolase IA: CGSHiGG_01120.
  7,8-Dihydroneopterin 3'-triphosphate => 6-Pyruvoyltetrahydropterin. 7,8-Dihydroneopterin 3'-triphosphate <=> 6-Pyruvoyltetrahydropterin + Triphosphate (R04286, EC 4.2.3.12). Catalysed by 6-pyruvoyltetrahydropterin/6-carboxytetrahydropterin synthase: CGSHiGG_09655.
  4-Methyl-5-(2-phosphooxyethyl)thiazole + 4-Amino-5-hydroxymethyl-2-methylpyrimidine diphosphate => Thiamin monophosphate. 4-Amino-5-hydroxymethyl-2-methylpyrimidine diphosphate + 4-Methyl-5-(2-phosphooxyethyl)thiazole <=> Diphosphate + Thiamin monophosphate (R03223, EC 2.5.1.3). Catalysed by thiamine-phosphate pyrophosphorylase: CGSHiGG_05275.
  Menaquinone => Menaquinol. Menaquinone + H+ + NADH <=> Menaquinol + NAD+ (R02964, EC 1.6.5.2). Catalysed by NAD(P)H dehydrogenase (quinone): CGSHiGG_00235.
  NAD+ => NADP+. ATP + NAD+ <=> ADP + NADP+ (R00104, EC 2.7.1.23). Catalysed by NAD+ kinase: CGSHiGG_02885.
  Dihydrofolate <=> Folate. Dihydrofolate + NAD+ <=> Folate + NADH + H+ (R02235, EC 1.5.1.3). Catalysed by dihydrofolate reductase: CGSHiGG_08055.
  Folate => Tetrahydrofolate. Tetrahydrofolate + 2 NAD+ <=> Folate + 2 NADH + 2 H+ (R00937, EC 1.5.1.3). Catalysed by dihydrofolate reductase: CGSHiGG_08055.
  Folate => Tetrahydrofolate. Tetrahydrofolate + 2 NADP+ <=> Folate + 2 NADPH + 2 H+ (R00940, EC 1.5.1.3). Catalysed by dihydrofolate reductase: CGSHiGG_08055.
  Dihydrofolate <=> Folate. Dihydrofolate + NADP+ <=> Folate + NADPH + H+ (R02236, EC 1.5.1.3). Catalysed by dihydrofolate reductase: CGSHiGG_08055.
  Thiamine => 5-(2-Hydroxyethyl)-4-methylthiazole + 4-Amino-5-hydroxymethyl-2-methylpyrimidine. Thiamine + H2O <=> 4-Amino-5-hydroxymethyl-2-methylpyrimidine + 5-(2-Hydroxyethyl)-4-methylthiazole + H+ (R02133, EC 3.5.99.2). Catalysed by thiaminase (transcriptional activator TenA): CGSHiGG_04595.
  5-(2-Hydroxyethyl)-4-methylthiazole => 4-Methyl-5-(2-phosphooxyethyl)thiazole. ATP + 5-(2-Hydroxyethyl)-4-methylthiazole <=> ADP + 4-Methyl-5-(2-phosphooxyethyl)thiazole (R04448, EC 2.7.1.50). Catalysed by hydroxyethylthiazole kinase: CGSHiGG_05260.
  Enzyme N6-(dihydrolipoyl)lysine <=> Enzyme N6-(lipoyl)lysine. Enzyme N6-(dihydrolipoyl)lysine + NAD+ <=> Enzyme N6-(lipoyl)lysine + NADH + H+ (R07618, EC 1.8.1.4). Catalysed by dihydrolipoyl dehydrogenase: CGSHiGG_01850.
  L-Methionine => S-Adenosyl-L-methionine. Orthophosphate + Diphosphate + S-Adenosyl-L-methionine <=> ATP + L-Methionine + H2O (R00177, EC 2.5.1.6). Catalysed by S-adenosylmethionine synthetase: CGSHiGG_09560.
  L-Cysteine => [Enzyme]-S-sulfanylcysteine. [Enzyme]-cysteine + L-Cysteine <=> [Enzyme]-S-sulfanylcysteine + L-Alanine (R07460, EC 2.8.1.7). Catalysed by cysteine desulfurase: CGSHiGG_04700.
  7,8-Dihydrobiopterin => Tetrahydrobiopterin. Tetrahydrobiopterin + NADP+ <=> 7,8-Dihydrobiopterin + NADPH + H+ (R11765, EC 1.5.1.3). Catalysed by dihydrofolate reductase: CGSHiGG_08055.

Other genes on the map:
  CGSHiGG_02835: 2-amino-4-hydroxy-6-hydroxymethyldihydropteridine pyrophosphokinase [K00950; EC 2.7.6.3]

Modules complete in this genome:
  Adenine ribonucleotide biosynthesis, IMP => ADP,ATP (M00049)
  Pyrimidine ribonucleotide biosynthesis, UMP => UDP/UTP,CDP/CTP (M00052)
  Coenzyme A biosynthesis, pantothenate => CoA (M00120)
  Biotin biosynthesis, pimeloyl-ACP/CoA => biotin (M00123)
  Pimeloyl-ACP biosynthesis, BioC-BioH pathway, malonyl-ACP => pimeloyl-ACP (M00572)
  Lipoic acid biosynthesis, plants and bacteria, octanoyl-ACP => dihydrolipoyl-E2/H (M00881)
  Molybdenum cofactor biosynthesis, GTP => molybdenum cofactor (M00880)
  Pyridoxal phosphate biosynthesis, R5P + glyceraldehyde-3P + glutamine => pyridoxal-P (M00916)
